Pathway: Biosynthesis of nucleotide sugars - Mycolicibacterium fluoranthenivorans
KEGG pathway mflu01250
Organism: Mycolicibacterium fluoranthenivorans (Prokaryotes > Bacteria > Actinomycetota > Mycolicibacterium)
Projected from a reference pathway through KEGG orthologs, so not all of it need apply to this organism.
Only part of this genome's gene assignments is listed here.
Class: Pathway map

UDP-MurNAc biosynthesis, Fru-6P => UDP-MurNAc (module M00995, complete in this genome):
1) D-Fructose 6-phosphate => D-Glucosamine 6-phosphate. L-Glutamine + D-Fructose 6-phosphate <=> L-Glutamate + D-Glucosamine 6-phosphate (R00768, EC 2.6.1.16). Catalysed by glutamine---fructose-6-phosphate transaminase (isomerizing): glmS (HZU40_10955), glmS (HZU40_32820).
2) D-Glucosamine 6-phosphate => alpha-D-Glucosamine 1-phosphate. Reaction R02060.
3) alpha-D-Glucosamine 1-phosphate => N-Acetyl-alpha-D-glucosamine 1-phosphate. Acetyl-CoA + alpha-D-Glucosamine 1-phosphate <=> CoA + N-Acetyl-alpha-D-glucosamine 1-phosphate (R05332, EC 2.3.1.157). Catalysed by bifunctional UDP-N-acetylglucosamine pyrophosphorylase / glucosamine-1-phosphate N-acetyltransferase: glmU (HZU40_29995).
4) N-Acetyl-alpha-D-glucosamine 1-phosphate => UDP-N-acetyl-alpha-D-glucosamine. UTP + N-Acetyl-alpha-D-glucosamine 1-phosphate <=> Diphosphate + UDP-N-acetyl-alpha-D-glucosamine (R00416, EC 2.7.7.23). Catalysed by bifunctional UDP-N-acetylglucosamine pyrophosphorylase / glucosamine-1-phosphate N-acetyltransferase: glmU.
5) UDP-N-acetyl-alpha-D-glucosamine => UDP-N-acetyl-3-(1-carboxyvinyl)-D-glucosamine. Phosphoenolpyruvate + UDP-N-acetyl-alpha-D-glucosamine <=> UDP-N-acetyl-3-(1-carboxyvinyl)-D-glucosamine + Orthophosphate (R00660, EC 2.5.1.7). Catalysed by UDP-N-acetylglucosamine 1-carboxyvinyltransferase: murA (HZU40_27715).
6) UDP-N-acetyl-3-(1-carboxyvinyl)-D-glucosamine => UDP-N-acetylmuramate. UDP-N-acetylmuramate + NAD+ <=> UDP-N-acetyl-3-(1-carboxyvinyl)-D-glucosamine + NADH + H+ (R03191, EC 1.3.1.98). Catalysed by UDP-N-acetylmuramate dehydrogenase: HZU40_08870. Alternatively: UDP-N-acetylmuramate + NADP+ <=> UDP-N-acetyl-3-(1-carboxyvinyl)-D-glucosamine + NADPH + H+ (R03192, EC 1.3.1.98). Catalysed by UDP-N-acetylmuramate dehydrogenase: HZU40_08870.

GDP-Man biosynthesis, Fru-6P => GDP-Man (module M01000, complete in this genome):
1) D-Fructose 6-phosphate <=> D-Mannose 6-phosphate. D-Mannose 6-phosphate <=> D-Fructose 6-phosphate (R00772, EC 5.3.1.8). Catalysed by mannose-6-phosphate isomerase: manA (HZU40_12810).
2) D-Mannose 6-phosphate <=> D-Mannose 1-phosphate (R01818, EC 5.4.2.8). Catalysed by phosphomannomutase: HZU40_12800.
3) D-Mannose 1-phosphate => GDP-mannose. GTP + D-Mannose 1-phosphate <=> Diphosphate + GDP-mannose (R00885, EC 2.7.7.13). Catalysed by mannose-1-phosphate guanylyltransferase: HZU40_12765.

CMP-KDO biosynthesis, ribulose-5P => CMP-KDO (module M00063, complete in this genome):
1) D-Ribulose 5-phosphate => D-Arabinose 5-phosphate. Reaction R01530.
2) D-Arabinose 5-phosphate => 3-Deoxy-D-manno-octulosonate 8-phosphate. 3-Deoxy-D-manno-octulosonate 8-phosphate + Orthophosphate <=> Phosphoenolpyruvate + D-Arabinose 5-phosphate + H2O (R03254, EC 2.5.1.55). Catalysed by 2-dehydro-3-deoxyphosphooctonate aldolase (KDO 8-P synthase): kdsA (HZU40_05710).
3) 3-Deoxy-D-manno-octulosonate 8-phosphate => 3-Deoxy-D-manno-octulosonate. Reaction R03350.
4) 3-Deoxy-D-manno-octulosonate => CMP-3-deoxy-D-manno-octulosonate. CTP + 3-Deoxy-D-manno-octulosonate <=> Diphosphate + CMP-3-deoxy-D-manno-octulosonate (R03351, EC 2.7.7.38). Catalysed by 3-deoxy-manno-octulosonate cytidylyltransferase (CMP-KDO synthetase): kdsB (HZU40_05700).

Further reactions:
Sedoheptulose 7-phosphate <=> D-glycero-beta-D-manno-Heptose 7-phosphate (R05645, EC 5.3.1.28). Catalysed by D-sedoheptulose 7-phosphate isomerase: HZU40_06260.
dTDP-glucose => dTDP-4-oxo-6-deoxy-D-glucose. dTDP-glucose <=> dTDP-4-oxo-6-deoxy-D-glucose + H2O (R06513, EC 4.2.1.46). Catalysed by dTDP-glucose 4,6-dehydratase: rfbB (HZU40_05755).
Sedoheptulose 7-phosphate <=> D-glycero-alpha-D-manno-Heptose 7-phosphate (R09769, EC 5.3.1.28). Catalysed by D-sedoheptulose 7-phosphate isomerase: HZU40_06260.
alpha-D-Galactose 1-phosphate => UDP-alpha-D-galactose. UDP-glucose + alpha-D-Galactose 1-phosphate <=> D-Glucose 1-phosphate + UDP-alpha-D-galactose (R00955, EC 2.7.7.12). Catalysed by UDPglucose--hexose-1-phosphate uridylyltransferase: galT (HZU40_30790).
UDP-glucose <=> UDP-alpha-D-galactose (R00291, EC 5.1.3.2). Catalysed by UDP-glucose 4-epimerase: HZU40_32785.
D-Glucose 1-phosphate => ADP-glucose. ATP + D-Glucose 1-phosphate <=> Diphosphate + ADP-glucose (R00948, EC 2.7.7.27). Catalysed by glucose-1-phosphate adenylyltransferase: glgC (HZU40_28495).
alpha-D-Glucose 6-phosphate <=> D-Fructose 6-phosphate (R13199, EC 5.3.1.9). Catalysed by glucose-6-phosphate isomerase: pgi (HZU40_30535).

Modules complete in this genome:
CMP-KDO biosynthesis, ribulose-5P => CMP-KDO (M00063)
UDP-Gal biosynthesis, Gal => UDP-Gal (M00554)
dTDP-L-Rha biosynthesis, Glc-1P => dTDP-L-Rha (M00793)
UDP-GlcNAc biosynthesis, prokaryotes, Fru-6P => UDP-GlcNAc (M00909)
UDP-MurNAc biosynthesis, Fru-6P => UDP-MurNAc (M00995)
UDP-Galf biosynthesis, UDP-Glc => UDP-Galf (M01004)
GDP-Man biosynthesis, Fru-6P => GDP-Man (M01000)
